P1_B6 (Mvgnu/glyclact): Alternate Carbon source
Organism: an organism or community that the file does not name
3 reactions and 3 genes.
The model file names no subsystems; reactions are grouped by the subsystem or pathway that their identifiers have in BiGG, VMH, KEGG or MetaCyc, so a group may be only a fragment of its pathway.

1. D Galactosamine transport via PEPPyr  periplasm (GALAMPTSpp)
   D Galactosamine C6H13NO5 [periplasm] + Phosphoenolpyruvate [cytosol] => D Galactosamine 6 phosphate C6H14NO8P [cytosol] + Pyruvate [cytosol]
   Genes: ODOCAPHA_03395
   MetaNetX MNXR99932

2. N Acetyl D Galactosamine 6 phosphate isomerase (GALAM6PISO), EC 5.3.1.-
   D Galactosamine 6 phosphate C6H14NO8P + H2O => Ammonium + D-Tagatose 6-phosphate  (cytosol)
   Genes: ODOCAPHA_03534
   Rhea 47680, 47681; KEGG R08365; MetaNetX MNXR99931

3. Raffinose hydrolase (RAFHpp), EC 3.2.1.26
   H2O + Raffinose => D-Fructose + Melibiose  (periplasm)
   Genes: ODOCAPHA_01038
   MetaNetX MNXR143330